One subsystem of GCA_001025215.1 (dienerlab/2026_strain_course), a genome-scale metabolic model of an organism or community that the file does not name: 6 reactions and 3 genes.

1. S-(5-deoxy-D-ribos-5-yl)-L-homocysteine homocysteine-lyase, EC 4.4.1.21
   H2O + S-Ribosylhomocysteine <=> Homocysteine + D-Ribose  (cytosol)
   Genes: AP012330_1_521

2. 5-Methyltetrahydropteroyltri-L-glutamate:L-homocysteine S-methyltransferase, EC 2.1.1.14
   Homocysteine + 5-Methyltetrahydropteroyltri-L-glutamate => L-Methionine + Tetrahydropteroyltri-L-glutamate  (cytosol)
   Genes: AP012330_1_852

3. ATP:L-methionine S-adenosyltransferase, EC 2.5.1.6
   H2O + ATP + L-Methionine => PPi + Phosphate + H+ + S-Adenosyl-L-methionine  (cytosol)
   Genes: AP012330_1_587

4. 5-methyltetrahydropteroyltri-L-glutamate:L-selenohomocysteine Se-methyltransferase, EC 2.1.1.14
   5-Methyltetrahydropteroyltri-L-glutamate + Selenohomocysteine <=> Tetrahydropteroyltri-L-glutamate + Selenomethionine  (cytosol)
   Genes: AP012330_1_852

5. ATP:L-selenomethione S-adenosyltransferase, EC 2.5.1.6
   H2O + ATP + Selenomethionine => PPi + Phosphate + H+ + Se-Adenosylselenomethionine  (cytosol)
   Genes: AP012330_1_587

6. S-ribosylhomocysteine lyase, EC 4.4.1.21
   S-Ribosylhomocysteine <=> Homocysteine + 4-5-dihydroxy-2-3-pentanedione  (cytosol)
   Genes: AP012330_1_521

Genes: AP012330_1_587, AP012330_1_521, AP012330_1_852

Subsystem: PWY-6151-GS